Pathway: Metabolic pathways - Hahella sp. KA22 (part 1 of 6)
KEGG pathway hahe01100
Organism: Hahella sp. KA22 (Prokaryotes > Bacteria > other Gammaproteobacteria > Hahella)
The steps and any description are KEGG's general ones. This genome's genes are matched to them by orthology.
Only part of this genome's gene assignments is listed here.
Class: Pathway map

## beta-Oxidation (module M00087, complete in this genome)
1. Palmitoyl-CoA <=> trans-Hexadec-2-enoyl-CoA. Palmitoyl-CoA + FAD <=> trans-Hexadec-2-enoyl-CoA + FADH2 (R01279, EC 1.3.8.7, 1.3.8.8, 1.3.99.-). Catalysed by acyl-CoA dehydrogenase: ENC22_17565, ENC22_25340, ENC22_29065; long-chain-acyl-CoA dehydrogenase: ENC22_04990; acyl-CoA dehydrogenase: ENC22_19675.
2. trans-Hexadec-2-enoyl-CoA <=> (S)-3-Hydroxyhexadecanoyl-CoA. (S)-3-Hydroxyhexadecanoyl-CoA <=> trans-Hexadec-2-enoyl-CoA + H2O (R04738, EC 4.2.1.17). Catalysed by 3-hydroxyacyl-CoA dehydrogenase / enoyl-CoA hydratase / 3-hydroxybutyryl-CoA epimerase: ENC22_15285, ENC22_20465; 3-hydroxyacyl-CoA dehydrogenase / enoyl-CoA hydratase / 3-hydroxybutyryl-CoA epimerase / enoyl-CoA isomerase: fadB (ENC22_09075).
3. (S)-3-Hydroxyhexadecanoyl-CoA <=> 3-Oxopalmitoyl-CoA. (S)-3-Hydroxyhexadecanoyl-CoA + NAD+ <=> 3-Oxopalmitoyl-CoA + NADH + H+ (R04737, EC 1.1.1.35). Catalysed by 3-hydroxyacyl-CoA dehydrogenase / enoyl-CoA hydratase / 3-hydroxybutyryl-CoA epimerase: ENC22_15285, ENC22_20465; 3-hydroxyacyl-CoA dehydrogenase / enoyl-CoA hydratase / 3-hydroxybutyryl-CoA epimerase / enoyl-CoA isomerase: fadB.
4. 3-Oxopalmitoyl-CoA <=> Tetradecanoyl-CoA + Acetyl-CoA. Tetradecanoyl-CoA + Acetyl-CoA <=> CoA + 3-Oxopalmitoyl-CoA (R03991, EC 2.3.1.16). Catalysed by acetyl-CoA acyltransferase: fadA (ENC22_09080).
5. Tetradecanoyl-CoA <=> trans-Tetradec-2-enoyl-CoA. Tetradecanoyl-CoA + FAD <=> trans-Tetradec-2-enoyl-CoA + FADH2 (R03990, EC 1.3.8.7, 1.3.8.8, 1.3.99.-). Catalysed by acyl-CoA dehydrogenase: ENC22_17565, ENC22_25340, ENC22_29065; long-chain-acyl-CoA dehydrogenase: ENC22_04990; acyl-CoA dehydrogenase: ENC22_19675.
6. trans-Tetradec-2-enoyl-CoA <=> (S)-3-Hydroxytetradecanoyl-CoA. (S)-3-Hydroxytetradecanoyl-CoA <=> trans-Tetradec-2-enoyl-CoA + H2O (R04740, EC 4.2.1.17). Catalysed by 3-hydroxyacyl-CoA dehydrogenase / enoyl-CoA hydratase / 3-hydroxybutyryl-CoA epimerase: ENC22_15285, ENC22_20465; 3-hydroxyacyl-CoA dehydrogenase / enoyl-CoA hydratase / 3-hydroxybutyryl-CoA epimerase / enoyl-CoA isomerase: fadB.
7. (S)-3-Hydroxytetradecanoyl-CoA <=> 3-Oxotetradecanoyl-CoA. (S)-3-Hydroxytetradecanoyl-CoA + NAD+ <=> 3-Oxotetradecanoyl-CoA + NADH (R04739, EC 1.1.1.35). Catalysed by 3-hydroxyacyl-CoA dehydrogenase / enoyl-CoA hydratase / 3-hydroxybutyryl-CoA epimerase: ENC22_15285, ENC22_20465; 3-hydroxyacyl-CoA dehydrogenase / enoyl-CoA hydratase / 3-hydroxybutyryl-CoA epimerase / enoyl-CoA isomerase: fadB.
8. 3-Oxotetradecanoyl-CoA <=> Lauroyl-CoA + Acetyl-CoA. Lauroyl-CoA + Acetyl-CoA <=> CoA + 3-Oxotetradecanoyl-CoA (R03858, EC 2.3.1.16). Catalysed by acetyl-CoA acyltransferase: fadA.
9. Lauroyl-CoA <=> 2-trans-Dodecenoyl-CoA. Lauroyl-CoA + FAD <=> 2-trans-Dodecenoyl-CoA + FADH2 (R03857, EC 1.3.8.7, 1.3.8.8, 1.3.99.-). Catalysed by acyl-CoA dehydrogenase: ENC22_17565, ENC22_25340, ENC22_29065; long-chain-acyl-CoA dehydrogenase: ENC22_04990; acyl-CoA dehydrogenase: ENC22_19675.
10. 2-trans-Dodecenoyl-CoA <=> (S)-3-Hydroxydodecanoyl-CoA. (S)-3-Hydroxydodecanoyl-CoA <=> 2-trans-Dodecenoyl-CoA + H2O (R04170, EC 4.2.1.17). Catalysed by 3-hydroxyacyl-CoA dehydrogenase / enoyl-CoA hydratase / 3-hydroxybutyryl-CoA epimerase: ENC22_15285, ENC22_20465; 3-hydroxyacyl-CoA dehydrogenase / enoyl-CoA hydratase / 3-hydroxybutyryl-CoA epimerase / enoyl-CoA isomerase: fadB.
11. (S)-3-Hydroxydodecanoyl-CoA <=> 3-Oxododecanoyl-CoA. (S)-3-Hydroxydodecanoyl-CoA + NAD+ <=> 3-Oxododecanoyl-CoA + NADH + H+ (R04741, EC 1.1.1.35). Catalysed by 3-hydroxyacyl-CoA dehydrogenase / enoyl-CoA hydratase / 3-hydroxybutyryl-CoA epimerase: ENC22_15285, ENC22_20465; 3-hydroxyacyl-CoA dehydrogenase / enoyl-CoA hydratase / 3-hydroxybutyryl-CoA epimerase / enoyl-CoA isomerase: fadB.
12. 3-Oxododecanoyl-CoA <=> Decanoyl-CoA + Acetyl-CoA. Decanoyl-CoA + Acetyl-CoA <=> CoA + 3-Oxododecanoyl-CoA (R04742, EC 2.3.1.16). Catalysed by acetyl-CoA acyltransferase: fadA.
13. Decanoyl-CoA <=> trans-Dec-2-enoyl-CoA. Decanoyl-CoA + FAD <=> trans-Dec-2-enoyl-CoA + FADH2 (R04754, EC 1.3.8.7, 1.3.8.8, 1.3.99.-). Catalysed by acyl-CoA dehydrogenase: ENC22_17565, ENC22_25340, ENC22_29065; long-chain-acyl-CoA dehydrogenase: ENC22_04990; acyl-CoA dehydrogenase: ENC22_19675.
14. trans-Dec-2-enoyl-CoA <=> (S)-Hydroxydecanoyl-CoA. (S)-Hydroxydecanoyl-CoA <=> trans-Dec-2-enoyl-CoA + H2O (R04744, EC 4.2.1.17). Catalysed by 3-hydroxyacyl-CoA dehydrogenase / enoyl-CoA hydratase / 3-hydroxybutyryl-CoA epimerase: ENC22_15285, ENC22_20465; 3-hydroxyacyl-CoA dehydrogenase / enoyl-CoA hydratase / 3-hydroxybutyryl-CoA epimerase / enoyl-CoA isomerase: fadB.
15. (S)-Hydroxydecanoyl-CoA <=> 3-Oxodecanoyl-CoA. Reaction R04743.
16. 3-Oxodecanoyl-CoA <=> Octanoyl-CoA + Acetyl-CoA. Octanoyl-CoA + Acetyl-CoA <=> CoA + 3-Oxodecanoyl-CoA (R03778, EC 2.3.1.16). Catalysed by acetyl-CoA acyltransferase: fadA.
17. Octanoyl-CoA <=> trans-Oct-2-enoyl-CoA. Octanoyl-CoA + FAD <=> trans-Oct-2-enoyl-CoA + FADH2 (R03777, EC 1.3.8.7, 1.3.8.8, 1.3.99.-). Catalysed by acyl-CoA dehydrogenase: ENC22_17565, ENC22_25340, ENC22_29065; long-chain-acyl-CoA dehydrogenase: ENC22_04990; acyl-CoA dehydrogenase: ENC22_19675.
18. trans-Oct-2-enoyl-CoA <=> (S)-3-Hydroxyoctanoyl-CoA. (S)-3-Hydroxyoctanoyl-CoA <=> trans-Oct-2-enoyl-CoA + H2O (R04746, EC 4.2.1.17). Catalysed by 3-hydroxyacyl-CoA dehydrogenase / enoyl-CoA hydratase / 3-hydroxybutyryl-CoA epimerase: ENC22_15285, ENC22_20465; 3-hydroxyacyl-CoA dehydrogenase / enoyl-CoA hydratase / 3-hydroxybutyryl-CoA epimerase / enoyl-CoA isomerase: fadB.
19. (S)-3-Hydroxyoctanoyl-CoA <=> 3-Oxooctanoyl-CoA. (S)-3-Hydroxyoctanoyl-CoA + NAD+ <=> 3-Oxooctanoyl-CoA + NADH + H+ (R04745, EC 1.1.1.35). Catalysed by 3-hydroxyacyl-CoA dehydrogenase / enoyl-CoA hydratase / 3-hydroxybutyryl-CoA epimerase: ENC22_15285, ENC22_20465; 3-hydroxyacyl-CoA dehydrogenase / enoyl-CoA hydratase / 3-hydroxybutyryl-CoA epimerase / enoyl-CoA isomerase: fadB.
20. 3-Oxooctanoyl-CoA <=> Hexanoyl-CoA + Acetyl-CoA. Hexanoyl-CoA + Acetyl-CoA <=> CoA + 3-Oxooctanoyl-CoA (R04747, EC 2.3.1.16). Catalysed by acetyl-CoA acyltransferase: fadA.
21. Hexanoyl-CoA <=> trans-Hex-2-enoyl-CoA. Hexanoyl-CoA + FAD <=> trans-Hex-2-enoyl-CoA + FADH2 (R04751, EC 1.3.8.7, 1.3.8.8, 1.3.99.-). Catalysed by acyl-CoA dehydrogenase: ENC22_17565, ENC22_25340, ENC22_29065; long-chain-acyl-CoA dehydrogenase: ENC22_04990; acyl-CoA dehydrogenase: ENC22_19675.
22. trans-Hex-2-enoyl-CoA <=> (S)-Hydroxyhexanoyl-CoA. (S)-Hydroxyhexanoyl-CoA <=> trans-Hex-2-enoyl-CoA + H2O (R04749, EC 4.2.1.17). Catalysed by 3-hydroxyacyl-CoA dehydrogenase / enoyl-CoA hydratase / 3-hydroxybutyryl-CoA epimerase: ENC22_15285, ENC22_20465; 3-hydroxyacyl-CoA dehydrogenase / enoyl-CoA hydratase / 3-hydroxybutyryl-CoA epimerase / enoyl-CoA isomerase: fadB.
23. (S)-Hydroxyhexanoyl-CoA <=> 3-Oxohexanoyl-CoA. (S)-Hydroxyhexanoyl-CoA + NAD+ <=> 3-Oxohexanoyl-CoA + NADH + H+ (R04748, EC 1.1.1.35). Catalysed by 3-hydroxyacyl-CoA dehydrogenase / enoyl-CoA hydratase / 3-hydroxybutyryl-CoA epimerase: ENC22_15285, ENC22_20465; 3-hydroxyacyl-CoA dehydrogenase / enoyl-CoA hydratase / 3-hydroxybutyryl-CoA epimerase / enoyl-CoA isomerase: fadB.
24. 3-Oxohexanoyl-CoA <=> Butanoyl-CoA + Acetyl-CoA. Acetyl-CoA + Butanoyl-CoA <=> CoA + 3-Oxohexanoyl-CoA (R01177, EC 2.3.1.16, 2.3.1.9). Catalysed by acetyl-CoA C-acetyltransferase: ENC22_06590, ENC22_15280, ENC22_20460, ENC22_23665; acetyl-CoA acyltransferase: fadA.
25. Butanoyl-CoA <=> Crotonoyl-CoA. Butanoyl-CoA + FAD <=> FADH2 + Crotonoyl-CoA (R01175, EC 1.3.8.7, 1.3.99.-). Catalysed by acyl-CoA dehydrogenase: ENC22_17565, ENC22_25340, ENC22_29065; acyl-CoA dehydrogenase: ENC22_19675.
26. Crotonoyl-CoA <=> (S)-3-Hydroxybutanoyl-CoA. (S)-3-Hydroxybutanoyl-CoA <=> Crotonoyl-CoA + H2O (R03026, EC 4.2.1.17). Catalysed by 3-hydroxyacyl-CoA dehydrogenase / enoyl-CoA hydratase / 3-hydroxybutyryl-CoA epimerase: ENC22_15285, ENC22_20465; 3-hydroxyacyl-CoA dehydrogenase / enoyl-CoA hydratase / 3-hydroxybutyryl-CoA epimerase / enoyl-CoA isomerase: fadB.
27. (S)-3-Hydroxybutanoyl-CoA <=> Acetoacetyl-CoA. (S)-3-Hydroxybutanoyl-CoA + NAD+ <=> Acetoacetyl-CoA + NADH + H+ (R01975, EC 1.1.1.35). Catalysed by 3-hydroxyacyl-CoA dehydrogenase / enoyl-CoA hydratase / 3-hydroxybutyryl-CoA epimerase: ENC22_15285, ENC22_20465; 3-hydroxyacyl-CoA dehydrogenase / enoyl-CoA hydratase / 3-hydroxybutyryl-CoA epimerase / enoyl-CoA isomerase: fadB.
28. Acetoacetyl-CoA <=> Acetyl-CoA. 2 Acetyl-CoA <=> CoA + Acetoacetyl-CoA (R00238, EC 2.3.1.16, 2.3.1.9). Catalysed by acetyl-CoA C-acetyltransferase: ENC22_06590, ENC22_15280, ENC22_20460, ENC22_23665; acetyl-CoA acyltransferase: fadA.

## Fatty acid biosynthesis, elongation (module M00083, complete in this genome)
1. Acetyl-[acyl-carrier protein] + Malonyl-[acyl-carrier protein] <=> Acetoacetyl-[acp]. Reaction R04355.
2. Acetoacetyl-[acp] <=> (3R)-3-Hydroxybutanoyl-[acyl-carrier protein]. (3R)-3-Hydroxybutanoyl-[acyl-carrier protein] + NADP+ <=> Acetoacetyl-[acp] + NADPH + H+ (R04533, EC 1.1.1.100). Catalysed by 3-oxoacyl-[acyl-carrier protein] reductase: ENC22_07305, ENC22_09715, ENC22_16145.
3. (3R)-3-Hydroxybutanoyl-[acyl-carrier protein] <=> But-2-enoyl-[acyl-carrier protein]. (3R)-3-Hydroxybutanoyl-[acyl-carrier protein] <=> But-2-enoyl-[acyl-carrier protein] + H2O (R04428, EC 4.2.1.59). Catalysed by 3-hydroxyacyl-[acyl-carrier-protein] dehydratase: fabZ (ENC22_06850).
4. But-2-enoyl-[acyl-carrier protein] <=> Butyryl-[acp]. Reaction R04429 or R04430.
5. Butyryl-[acp] + Malonyl-[acyl-carrier protein] <=> 3-Oxohexanoyl-[acp]. Reaction R04952.
6. 3-Oxohexanoyl-[acp] <=> (3R)-3-Hydroxyhexanoyl-[acyl-carrier protein]. (3R)-3-Hydroxyhexanoyl-[acyl-carrier protein] + NADP+ <=> 3-Oxohexanoyl-[acp] + NADPH + H+ (R04953, EC 1.1.1.100). Catalysed by 3-oxoacyl-[acyl-carrier protein] reductase: ENC22_07305, ENC22_09715, ENC22_16145.
7. (3R)-3-Hydroxyhexanoyl-[acyl-carrier protein] <=> trans-Hex-2-enoyl-[acp]. (3R)-3-Hydroxyhexanoyl-[acyl-carrier protein] <=> trans-Hex-2-enoyl-[acp] + H2O (R04954, EC 4.2.1.59). Catalysed by 3-hydroxyacyl-[acyl-carrier-protein] dehydratase: fabZ.
8. trans-Hex-2-enoyl-[acp] <=> Hexanoyl-[acp]. Reaction R04955 or R04956.
9. Hexanoyl-[acp] + Malonyl-[acyl-carrier protein] <=> 3-Oxooctanoyl-[acp]. Reaction R04957.
10. 3-Oxooctanoyl-[acp] <=> (3R)-3-Hydroxyoctanoyl-[acyl-carrier protein]. (3R)-3-Hydroxyoctanoyl-[acyl-carrier protein] + NADP+ <=> 3-Oxooctanoyl-[acp] + NADPH + H+ (R04536, EC 1.1.1.100). Catalysed by 3-oxoacyl-[acyl-carrier protein] reductase: ENC22_07305, ENC22_09715, ENC22_16145.
11. (3R)-3-Hydroxyoctanoyl-[acyl-carrier protein] <=> trans-Oct-2-enoyl-[acp]. (3R)-3-Hydroxyoctanoyl-[acyl-carrier protein] <=> trans-Oct-2-enoyl-[acp] + H2O (R04537, EC 4.2.1.59). Catalysed by 3-hydroxyacyl-[acyl-carrier-protein] dehydratase: fabZ.
12. trans-Oct-2-enoyl-[acp] <=> Octanoyl-[acp]. Reaction R04958 or R04959.
13. Octanoyl-[acp] + Malonyl-[acyl-carrier protein] <=> 3-Oxodecanoyl-[acp]. Reaction R04960.
14. 3-Oxodecanoyl-[acp] <=> (3R)-3-Hydroxydecanoyl-[acyl-carrier protein]. (3R)-3-Hydroxydecanoyl-[acyl-carrier protein] + NADP+ <=> 3-Oxodecanoyl-[acp] + NADPH (R04534, EC 1.1.1.100). Catalysed by 3-oxoacyl-[acyl-carrier protein] reductase: ENC22_07305, ENC22_09715, ENC22_16145.
15. (3R)-3-Hydroxydecanoyl-[acyl-carrier protein] <=> trans-Dec-2-enoyl-[acp]. (3R)-3-Hydroxydecanoyl-[acyl-carrier protein] <=> trans-Dec-2-enoyl-[acp] + H2O (R04535, EC 4.2.1.59). Catalysed by 3-hydroxyacyl-[acyl-carrier-protein] dehydratase: fabZ.
16. trans-Dec-2-enoyl-[acp] <=> Decanoyl-[acp]. Reaction R04961 or R04962.
17. Decanoyl-[acp] + Malonyl-[acyl-carrier protein] <=> 3-Oxododecanoyl-[acp]. Reaction R04963.
18. 3-Oxododecanoyl-[acp] <=> (3R)-3-Hydroxydodecanoyl-[acyl-carrier protein]. (3R)-3-Hydroxydodecanoyl-[acyl-carrier protein] + NADP+ <=> 3-Oxododecanoyl-[acp] + NADPH + H+ (R04964, EC 1.1.1.100). Catalysed by 3-oxoacyl-[acyl-carrier protein] reductase: ENC22_07305, ENC22_09715, ENC22_16145.
19. (3R)-3-Hydroxydodecanoyl-[acyl-carrier protein] <=> trans-Dodec-2-enoyl-[acp]. (3R)-3-Hydroxydodecanoyl-[acyl-carrier protein] <=> trans-Dodec-2-enoyl-[acp] + H2O (R04965, EC 4.2.1.59). Catalysed by 3-hydroxyacyl-[acyl-carrier-protein] dehydratase: fabZ.
20. trans-Dodec-2-enoyl-[acp] <=> Dodecanoyl-[acyl-carrier protein]. Reaction R04724 or R04725.
21. Dodecanoyl-[acyl-carrier protein] + Malonyl-[acyl-carrier protein] <=> 3-Oxotetradecanoyl-[acp]. Reaction R04726.
22. 3-Oxotetradecanoyl-[acp] <=> (3R)-3-Hydroxytetradecanoyl-[acyl-carrier protein]. (3R)-3-Hydroxytetradecanoyl-[acyl-carrier protein] + NADP+ <=> 3-Oxotetradecanoyl-[acp] + NADPH + H+ (R04566, EC 1.1.1.100). Catalysed by 3-oxoacyl-[acyl-carrier protein] reductase: ENC22_07305, ENC22_09715, ENC22_16145.
23. (3R)-3-Hydroxytetradecanoyl-[acyl-carrier protein] <=> trans-Tetradec-2-enoyl-[acp]. (3R)-3-Hydroxytetradecanoyl-[acyl-carrier protein] <=> trans-Tetradec-2-enoyl-[acp] + H2O (R04568, EC 4.2.1.59). Catalysed by 3-hydroxyacyl-[acyl-carrier-protein] dehydratase: fabZ.
24. trans-Tetradec-2-enoyl-[acp] <=> Tetradecanoyl-[acp]. Reaction R04966 or R04967.
25. Tetradecanoyl-[acp] + Malonyl-[acyl-carrier protein] <=> 3-Oxohexadecanoyl-[acp]. Reaction R04968.
26. 3-Oxohexadecanoyl-[acp] <=> (3R)-3-Hydroxypalmitoyl-[acyl-carrier protein]. (3R)-3-Hydroxypalmitoyl-[acyl-carrier protein] + NADP+ <=> 3-Oxohexadecanoyl-[acp] + NADPH + H+ (R04543, EC 1.1.1.100). Catalysed by 3-oxoacyl-[acyl-carrier protein] reductase: ENC22_07305, ENC22_09715, ENC22_16145.
27. (3R)-3-Hydroxypalmitoyl-[acyl-carrier protein] <=> trans-Hexadec-2-enoyl-[acp]. (3R)-3-Hydroxypalmitoyl-[acyl-carrier protein] <=> trans-Hexadec-2-enoyl-[acp] + H2O (R04544, EC 4.2.1.59). Catalysed by 3-hydroxyacyl-[acyl-carrier-protein] dehydratase: fabZ.
28. trans-Hexadec-2-enoyl-[acp] <=> Hexadecanoyl-[acp]. Reaction R04969 or R04970.

## De novo purine biosynthesis, PRPP + glutamine => IMP (module M00048, complete in this genome)
1. 5-Phospho-alpha-D-ribose 1-diphosphate + L-Glutamine <=> 5-Phosphoribosylamine. 5-Phosphoribosylamine + Diphosphate + L-Glutamate <=> L-Glutamine + 5-Phospho-alpha-D-ribose 1-diphosphate + H2O (R01072, EC 2.4.2.14). Catalysed by amidophosphoribosyltransferase: ENC22_11105.
2. 5-Phosphoribosylamine <=> 5'-Phosphoribosylglycinamide. ATP + 5-Phosphoribosylamine + Glycine <=> ADP + Orthophosphate + 5'-Phosphoribosylglycinamide (R04144, EC 6.3.4.13). Catalysed by phosphoribosylamine---glycine ligase: purD (ENC22_25895).
3. 5'-Phosphoribosylglycinamide <=> 5'-Phosphoribosyl-N-formylglycinamide. 10-Formyltetrahydrofolate + 5'-Phosphoribosylglycinamide <=> Tetrahydrofolate + 5'-Phosphoribosyl-N-formylglycinamide (R04325, EC 2.1.2.2). Catalysed by phosphoribosylglycinamide formyltransferase 1: ENC22_21265. Alternatively: Formate + ATP + 5'-Phosphoribosylglycinamide <=> ADP + Orthophosphate + 5'-Phosphoribosyl-N-formylglycinamide (R06974, EC 6.3.1.21). Catalysed by phosphoribosylglycinamide formyltransferase 2: ENC22_20405.
4. 5'-Phosphoribosyl-N-formylglycinamide <=> 2-(Formamido)-N1-(5'-phosphoribosyl)acetamidine. ATP + 5'-Phosphoribosyl-N-formylglycinamide + L-Glutamine + H2O <=> ADP + Orthophosphate + 2-(Formamido)-N1-(5'-phosphoribosyl)acetamidine + L-Glutamate (R04463, EC 6.3.5.3). Catalysed by phosphoribosylformylglycinamidine synthase: ENC22_20435.
5. 2-(Formamido)-N1-(5'-phosphoribosyl)acetamidine <=> Aminoimidazole ribotide. ATP + 2-(Formamido)-N1-(5'-phosphoribosyl)acetamidine <=> ADP + Orthophosphate + Aminoimidazole ribotide (R04208, EC 6.3.3.1). Catalysed by phosphoribosylformylglycinamidine cyclo-ligase: ENC22_21260.
6. Aminoimidazole ribotide <=> 5-Carboxyamino-1-(5-phospho-D-ribosyl)imidazole. ATP + Aminoimidazole ribotide + HCO3- <=> ADP + Orthophosphate + 5-Carboxyamino-1-(5-phospho-D-ribosyl)imidazole (R07404, EC 6.3.4.18). Catalysed by 5-(carboxyamino)imidazole ribonucleotide synthase: ENC22_09770.
7. 5-Carboxyamino-1-(5-phospho-D-ribosyl)imidazole <=> 1-(5-Phospho-D-ribosyl)-5-amino-4-imidazolecarboxylate (R07405, EC 5.4.99.18). Catalysed by 5-(carboxyamino)imidazole ribonucleotide mutase: purE (ENC22_09775).
8. 1-(5-Phospho-D-ribosyl)-5-amino-4-imidazolecarboxylate <=> 1-(5'-Phosphoribosyl)-5-amino-4-(N-succinocarboxamide)-imidazole. ATP + 1-(5-Phospho-D-ribosyl)-5-amino-4-imidazolecarboxylate + L-Aspartate <=> ADP + Orthophosphate + 1-(5'-Phosphoribosyl)-5-amino-4-(N-succinocarboxamide)-imidazole (R04591, EC 6.3.2.6). Catalysed by phosphoribosylaminoimidazole-succinocarboxamide synthase: ENC22_08365.
9. 1-(5'-Phosphoribosyl)-5-amino-4-(N-succinocarboxamide)-imidazole <=> 1-(5'-Phosphoribosyl)-5-amino-4-imidazolecarboxamide. 1-(5'-Phosphoribosyl)-5-amino-4-(N-succinocarboxamide)-imidazole <=> Fumarate + 1-(5'-Phosphoribosyl)-5-amino-4-imidazolecarboxamide (R04559, EC 4.3.2.2). Catalysed by adenylosuccinate lyase: ENC22_10585.
10. 1-(5'-Phosphoribosyl)-5-amino-4-imidazolecarboxamide <=> 1-(5'-Phosphoribosyl)-5-formamido-4-imidazolecarboxamide. 10-Formyltetrahydrofolate + 1-(5'-Phosphoribosyl)-5-amino-4-imidazolecarboxamide <=> Tetrahydrofolate + 1-(5'-Phosphoribosyl)-5-formamido-4-imidazolecarboxamide (R04560, EC 2.1.2.3). Catalysed by phosphoribosylaminoimidazolecarboxamide formyltransferase / IMP cyclohydrolase: purH (ENC22_25890).
11. 1-(5'-Phosphoribosyl)-5-formamido-4-imidazolecarboxamide <=> IMP. IMP + H2O <=> 1-(5'-Phosphoribosyl)-5-formamido-4-imidazolecarboxamide (R01127, EC 3.5.4.10). Catalysed by phosphoribosylaminoimidazolecarboxamide formyltransferase / IMP cyclohydrolase: purH.

## Glycolysis (Embden-Meyerhof pathway), glucose => pyruvate (module M00001, complete in this genome)
1. alpha-D-Glucose <=> alpha-D-Glucose 6-phosphate. ATP + alpha-D-Glucose <=> ADP + alpha-D-Glucose 6-phosphate (R01786, EC 2.7.1.2). Catalysed by glucokinase: ENC22_01805.
2. alpha-D-Glucose 6-phosphate <=> D-Fructose 6-phosphate (R13199, EC 5.3.1.9). Catalysed by glucose-6-phosphate isomerase: ENC22_27105.
3. D-Fructose 6-phosphate <=> D-Fructose 1,6-bisphosphate. ATP + D-Fructose 6-phosphate <=> ADP + D-Fructose 1,6-bisphosphate (R00756, EC 2.7.1.11). Catalysed by ATP-dependent phosphofructokinase / diphosphate-dependent phosphofructokinase: ENC22_04950.
4. D-Fructose 1,6-bisphosphate <=> Glycerone phosphate + D-Glyceraldehyde 3-phosphate (R01068, EC 4.1.2.13). Catalysed by fructose-bisphosphate aldolase, class II: ENC22_22875.
5. Glycerone phosphate <=> D-Glyceraldehyde 3-phosphate. D-Glyceraldehyde 3-phosphate <=> Glycerone phosphate (R01015, EC 5.3.1.1). Catalysed by triosephosphate isomerase (TIM): ENC22_24595.
6. D-Glyceraldehyde 3-phosphate <=> 3-Phospho-D-glyceroyl phosphate. D-Glyceraldehyde 3-phosphate + Orthophosphate + NAD+ <=> 3-Phospho-D-glyceroyl phosphate + NADH + H+ (R01061, EC 1.2.1.12). Catalysed by glyceraldehyde 3-phosphate dehydrogenase (phosphorylating): gap (ENC22_01285), gap (ENC22_01795), ENC22_18190.
7. 3-Phospho-D-glyceroyl phosphate <=> 3-Phospho-D-glycerate. ATP + 3-Phospho-D-glycerate <=> ADP + 3-Phospho-D-glyceroyl phosphate (R01512, EC 2.7.2.3). Catalysed by phosphoglycerate kinase: ENC22_22880.
8. 3-Phospho-D-glycerate <=> 2-Phospho-D-glycerate. 2-Phospho-D-glycerate <=> 3-Phospho-D-glycerate (R01518, EC 5.4.2.11, 5.4.2.12). Catalysed by 2,3-bisphosphoglycerate-independent phosphoglycerate mutase: ENC22_23710; 2,3-bisphosphoglycerate-dependent phosphoglycerate mutase: ENC22_15055.
9. 2-Phospho-D-glycerate <=> Phosphoenolpyruvate. 2-Phospho-D-glycerate <=> Phosphoenolpyruvate + H2O (R00658, EC 4.2.1.11). Catalysed by enolase 1/2/3: ENC22_21450.
10. Phosphoenolpyruvate <=> Pyruvate. ATP + Pyruvate <=> ADP + Phosphoenolpyruvate (R00200, EC 2.7.1.40). Catalysed by pyruvate kinase: pyk (ENC22_01790).

## Valine/isoleucine biosynthesis, pyruvate => valine / 2-oxobutanoate => isoleucine (module M00019, complete in this genome)
1. Pyruvate <=> (S)-2-Acetolactate. (S)-2-Acetolactate + CO2 <=> 2 Pyruvate (R00226, EC 2.2.1.6). Catalysed by acetolactate synthase I/III small subunit: ilvN (ENC22_25425); acetolactate synthase II small subunit: ilvM (ENC22_29825).
2. (S)-2-Acetolactate <=> 3-Hydroxy-3-methyl-2-oxobutanoic acid (R05071, EC 1.1.1.86). Catalysed by ketol-acid reductoisomerase: ilvC (ENC22_25420).
3. 3-Hydroxy-3-methyl-2-oxobutanoic acid => (R)-2,3-Dihydroxy-3-methylbutanoate. (R)-2,3-Dihydroxy-3-methylbutanoate + NADP+ <=> 3-Hydroxy-3-methyl-2-oxobutanoic acid + NADPH + H+ (R04440, EC 1.1.1.86). Catalysed by ketol-acid reductoisomerase: ilvC.
  Alternative to steps 2-3: (S)-2-Acetolactate => (R)-2,3-Dihydroxy-3-methylbutanoate. (R)-2,3-Dihydroxy-3-methylbutanoate + NADP+ <=> (S)-2-Acetolactate + NADPH + H+ (R04439, EC 1.1.1.86). Catalysed by ketol-acid reductoisomerase: ilvC.
4. (R)-2,3-Dihydroxy-3-methylbutanoate <=> 3-Methyl-2-oxobutanoic acid. (R)-2,3-Dihydroxy-3-methylbutanoate <=> 3-Methyl-2-oxobutanoic acid + H2O (R04441, EC 4.2.1.9). Catalysed by dihydroxy-acid dehydratase: ENC22_04700.
5. 3-Methyl-2-oxobutanoic acid <=> L-Valine. Reaction R01214.
6. New starting compound: 2-Oxobutanoate <=> (S)-2-Aceto-2-hydroxybutanoate. Pyruvate + 2-Oxobutanoate <=> (S)-2-Aceto-2-hydroxybutanoate + CO2 (R08648, EC 2.2.1.6). Catalysed by acetolactate synthase I/III small subunit: ilvN; acetolactate synthase II small subunit: ilvM.
7. (S)-2-Aceto-2-hydroxybutanoate <=> (R)-3-Hydroxy-3-methyl-2-oxopentanoate (R05069, EC 1.1.1.86). Catalysed by ketol-acid reductoisomerase: ilvC.
8. (R)-3-Hydroxy-3-methyl-2-oxopentanoate => (R)-2,3-Dihydroxy-3-methylpentanoate. (R)-2,3-Dihydroxy-3-methylpentanoate + NADP+ <=> (R)-3-Hydroxy-3-methyl-2-oxopentanoate + NADPH + H+ (R05068, EC 1.1.1.86). Catalysed by ketol-acid reductoisomerase: ilvC.
9. (R)-2,3-Dihydroxy-3-methylpentanoate <=> (S)-3-Methyl-2-oxopentanoic acid. (R)-2,3-Dihydroxy-3-methylpentanoate <=> (S)-3-Methyl-2-oxopentanoic acid + H2O (R05070, EC 4.2.1.9). Catalysed by dihydroxy-acid dehydratase: ENC22_04700.
10. (S)-3-Methyl-2-oxopentanoic acid <=> L-Isoleucine. Reaction R02199.

## Histidine biosynthesis, PRPP => histidine (module M00026, complete in this genome)
1. 5-Phospho-alpha-D-ribose 1-diphosphate <=> 1-(5-Phospho-D-ribosyl)-ATP. 1-(5-Phospho-D-ribosyl)-ATP + Diphosphate <=> ATP + 5-Phospho-alpha-D-ribose 1-diphosphate (R01071, EC 2.4.2.17). Catalysed by ATP phosphoribosyltransferase regulatory subunit: ENC22_06240.
2. 1-(5-Phospho-D-ribosyl)-ATP <=> Phosphoribosyl-AMP. 1-(5-Phospho-D-ribosyl)-ATP + H2O <=> Phosphoribosyl-AMP + Diphosphate (R04035, EC 3.6.1.31). Catalysed by phosphoribosyl-ATP pyrophosphohydrolase: ENC22_25265.
3. Phosphoribosyl-AMP <=> 5-(5-Phospho-D-ribosylaminoformimino)-1-(5-phosphoribosyl)-imidazole-4-carboxamide. Phosphoribosyl-AMP + H2O <=> 5-(5-Phospho-D-ribosylaminoformimino)-1-(5-phosphoribosyl)-imidazole-4-carboxamide (R04037, EC 3.5.4.19). Catalysed by phosphoribosyl-AMP cyclohydrolase: hisI (ENC22_25260).
4. 5-(5-Phospho-D-ribosylaminoformimino)-1-(5-phosphoribosyl)-imidazole-4-carboxamide <=> N-(5'-Phospho-D-1'-ribulosylformimino)-5-amino-1-(5''-phospho-D-ribosyl)-4-imidazolecarboxamide (R04640, EC 5.3.1.16). Catalysed by phosphoribosylformimino-5-aminoimidazole carboxamide ribotide isomerase: hisA (ENC22_23740).
5. N-(5'-Phospho-D-1'-ribulosylformimino)-5-amino-1-(5''-phospho-D-ribosyl)-4-imidazolecarboxamide <=> D-erythro-1-(Imidazol-4-yl)glycerol 3-phosphate. N-(5'-Phospho-D-1'-ribulosylformimino)-5-amino-1-(5''-phospho-D-ribosyl)-4-imidazolecarboxamide + L-Glutamine <=> D-erythro-1-(Imidazol-4-yl)glycerol 3-phosphate + 1-(5'-Phosphoribosyl)-5-amino-4-imidazolecarboxamide + L-Glutamate (R04558, EC 4.3.2.10). Catalysed by imidazole glycerol-phosphate synthase subunit HisF: wbuZ (ENC22_08750), hisF (ENC22_23735); imidazole glycerol-phosphate synthase subunit HisH: hisH (ENC22_08745), hisH (ENC22_23745).
6. D-erythro-1-(Imidazol-4-yl)glycerol 3-phosphate <=> 3-(Imidazol-4-yl)-2-oxopropyl phosphate. D-erythro-1-(Imidazol-4-yl)glycerol 3-phosphate <=> 3-(Imidazol-4-yl)-2-oxopropyl phosphate + H2O (R03457, EC 4.2.1.19). Catalysed by imidazoleglycerol-phosphate dehydratase: hisB (ENC22_23750).
7. 3-(Imidazol-4-yl)-2-oxopropyl phosphate <=> L-Histidinol phosphate. Reaction R03243.
8. L-Histidinol phosphate <=> L-Histidinol. Reaction R03013.
9. L-Histidinol <=> L-Histidinal. L-Histidinol + NAD+ <=> L-Histidinal + NADH + H+ (R03012, EC 1.1.1.23). Catalysed by histidinol dehydrogenase: hisD (ENC22_06560).
10. L-Histidinal <=> L-Histidine. L-Histidinal + H2O + NAD+ <=> L-Histidine + NADH + H+ (R01163, EC 1.1.1.23). Catalysed by histidinol dehydrogenase: hisD.

## Deoxyribonucleotide biosynthesis, ADP/GDP/CDP/UDP => dATP/dGTP/dCTP/dUTP (module M00053, complete in this genome)
1. ADP <=> dADP. dADP + Thioredoxin disulfide + H2O <=> Thioredoxin + ADP (R02017, EC 1.17.4.1). Catalysed by ribonucleoside-diphosphate reductase alpha chain: ENC22_08415, ENC22_30115; ribonucleoside-diphosphate reductase beta chain: ENC22_30110.
2. dADP <=> dATP. ATP + dADP <=> ADP + dATP (R01137, EC 2.7.4.6). Catalysed by nucleoside-diphosphate kinase: ENC22_19795.
3. New starting compound: GDP <=> dGDP. dGDP + Thioredoxin disulfide + H2O <=> GDP + Thioredoxin (R02019, EC 1.17.4.1). Catalysed by ribonucleoside-diphosphate reductase alpha chain: ENC22_08415, ENC22_30115; ribonucleoside-diphosphate reductase beta chain: ENC22_30110.
4. dGDP <=> dGTP. ATP + dGDP <=> ADP + dGTP (R01857, EC 2.7.4.6). Catalysed by nucleoside-diphosphate kinase: ENC22_19795.
5. New starting compound: CDP <=> dCDP. dCDP + Thioredoxin disulfide + H2O <=> Thioredoxin + CDP (R02024, EC 1.17.4.1). Catalysed by ribonucleoside-diphosphate reductase alpha chain: ENC22_08415, ENC22_30115; ribonucleoside-diphosphate reductase beta chain: ENC22_30110.
6. dCDP <=> dCTP. ATP + dCDP <=> ADP + dCTP (R02326, EC 2.7.4.6). Catalysed by nucleoside-diphosphate kinase: ENC22_19795.
7. New starting compound: UDP <=> dUDP. dUDP + Thioredoxin disulfide + H2O <=> Thioredoxin + UDP (R02018, EC 1.17.4.1). Catalysed by ribonucleoside-diphosphate reductase alpha chain: ENC22_08415, ENC22_30115; ribonucleoside-diphosphate reductase beta chain: ENC22_30110.
8. dUDP <=> dUTP. ATP + dUDP <=> ADP + dUTP (R02331, EC 2.7.4.6). Catalysed by nucleoside-diphosphate kinase: ENC22_19795.

## Gluconeogenesis, oxaloacetate => fructose-6P (module M00003, complete in this genome)
1. Oxaloacetate <=> Phosphoenolpyruvate. ATP + Oxaloacetate <=> ADP + Phosphoenolpyruvate + CO2 (R00341, EC 4.1.1.49). Catalysed by phosphoenolpyruvate carboxykinase (ATP): ENC22_02355.
2. Phosphoenolpyruvate <=> 2-Phospho-D-glycerate. Reaction R00658 (ENC22_21450), as in step 9 of module M00001.
3. 2-Phospho-D-glycerate <=> 3-Phospho-D-glycerate. Reaction R01518 (ENC22_23710, ENC22_15055), as in step 8 of module M00001.
4. 3-Phospho-D-glycerate <=> 3-Phospho-D-glyceroyl phosphate. Reaction R01512 (ENC22_22880), as in step 7 of module M00001.
5. 3-Phospho-D-glyceroyl phosphate <=> D-Glyceraldehyde 3-phosphate. Reaction R01061 (gap, ENC22_18190), as in step 6 of module M00001.
6. D-Glyceraldehyde 3-phosphate <=> Glycerone phosphate. Reaction R01015 (ENC22_24595), as in step 5 of module M00001.
7. Glycerone phosphate + D-Glyceraldehyde 3-phosphate <=> D-Fructose 1,6-bisphosphate. Reaction R01068 (ENC22_22875), as in step 4 of module M00001.
8. D-Fructose 1,6-bisphosphate <=> D-Fructose 6-phosphate. D-Fructose 1,6-bisphosphate + H2O <=> D-Fructose 6-phosphate + Orthophosphate (R00762, EC 3.1.3.11). Catalysed by fructose-1,6-bisphosphatase I: ENC22_28300.

## Leucine degradation, leucine => acetoacetate + acetyl-CoA (module M00036, complete in this genome)
1. L-Leucine <=> 4-Methyl-2-oxopentanoate. Reaction R01090.
2. 4-Methyl-2-oxopentanoate + Enzyme N6-(lipoyl)lysine => [Dihydrolipoyllysine-residue (2-methylpropanoyl)transferase] S-(3-methylbutanoyl)dihydrolipoyllysine. 4-Methyl-2-oxopentanoate + Thiamin diphosphate <=> 3-Methyl-1-hydroxybutyl-ThPP + CO2 (R07601, EC 1.2.4.4). Catalysed by 2-oxoisovalerate dehydrogenase E1 component subunit alpha: ENC22_13850; 2-oxoisovalerate dehydrogenase E1 component subunit beta: ENC22_13855. Then: 3-Methyl-1-hydroxybutyl-ThPP + Enzyme N6-(lipoyl)lysine <=> [Dihydrolipoyllysine-residue (2-methylpropanoyl)transferase] S-(3-methylbutanoyl)dihydrolipoyllysine + Thiamin diphosphate (R07602, EC 1.2.4.4). Catalysed by 2-oxoisovalerate dehydrogenase E1 component subunit alpha: ENC22_13850; 2-oxoisovalerate dehydrogenase E1 component subunit beta: ENC22_13855.
3. [Dihydrolipoyllysine-residue (2-methylpropanoyl)transferase] S-(3-methylbutanoyl)dihydrolipoyllysine <=> 3-Methylbutanoyl-CoA + Enzyme N6-(dihydrolipoyl)lysine. 3-Methylbutanoyl-CoA + Enzyme N6-(dihydrolipoyl)lysine <=> CoA + [Dihydrolipoyllysine-residue (2-methylpropanoyl)transferase] S-(3-methylbutanoyl)dihydrolipoyllysine (R04097, EC 2.3.1.168). Catalysed by 2-oxoisovalerate dehydrogenase E2 component (dihydrolipoyl transacylase): ENC22_13860.
4. Enzyme N6-(dihydrolipoyl)lysine <=> Enzyme N6-(lipoyl)lysine. Enzyme N6-(dihydrolipoyl)lysine + NAD+ <=> Enzyme N6-(lipoyl)lysine + NADH + H+ (R07618, EC 1.8.1.4). Catalysed by dihydrolipoyl dehydrogenase: ENC22_00720, lpdA (ENC22_03580), lpdA (ENC22_09135).
5. From the product of step 3: 3-Methylbutanoyl-CoA <=> 3-Methylcrotonyl-CoA. 3-Methylbutanoyl-CoA + FAD <=> 3-Methylcrotonyl-CoA + FADH2 (R04095, EC 1.3.8.7). Catalysed by acyl-CoA dehydrogenase: ENC22_17565, ENC22_25340, ENC22_29065.
6. 3-Methylcrotonyl-CoA <=> 3-Methylglutaconyl-CoA. ATP + 3-Methylcrotonyl-CoA + HCO3- <=> ADP + Orthophosphate + 3-Methylglutaconyl-CoA (R04138, EC 6.4.1.4). Catalysed by 3-methylcrotonyl-CoA carboxylase alpha subunit: ENC22_12680.
7. 3-Methylglutaconyl-CoA <=> (S)-3-Hydroxy-3-methylglutaryl-CoA. Reaction R02085.
8. (S)-3-Hydroxy-3-methylglutaryl-CoA <=> Acetoacetate. (S)-3-Hydroxy-3-methylglutaryl-CoA <=> Acetyl-CoA + Acetoacetate (R01360, EC 4.1.3.4). Catalysed by hydroxymethylglutaryl-CoA lyase: ENC22_12675.

## Lysine biosynthesis, succinyl-DAP pathway, aspartate => lysine (module M00016, complete in this genome)
1. L-Aspartate <=> 4-Phospho-L-aspartate. ATP + L-Aspartate <=> ADP + 4-Phospho-L-aspartate (R00480, EC 2.7.2.4). Catalysed by aspartate kinase: ENC22_07010.
2. 4-Phospho-L-aspartate <=> L-Aspartate 4-semialdehyde. L-Aspartate 4-semialdehyde + Orthophosphate + NADP+ <=> 4-Phospho-L-aspartate + NADPH + H+ (R02291, EC 1.2.1.11). Catalysed by aspartate-semialdehyde dehydrogenase: asd (ENC22_11055).
3. L-Aspartate 4-semialdehyde <=> (2S,4S)-4-Hydroxy-2,3,4,5-tetrahydrodipicolinate. Reaction R10147.
4. (2S,4S)-4-Hydroxy-2,3,4,5-tetrahydrodipicolinate <=> 2,3,4,5-Tetrahydrodipicolinate. Reaction R04198 or R04199.
